KBase model GCF_000172635.2: Alanine, aspartate and glutamate metabolism
Organism: Alteromonas macleodii ATCC 27126
16 reactions and 23 genes.
The model file names no subsystems; reactions are grouped by the subsystem or pathway that their identifiers have in BiGG, VMH, KEGG or MetaCyc, so a group may be only a fragment of its pathway.

1. L-Aspartic acid:oxygen oxidoreductase (deaminating), EC 1.4.3.16, 1.4.3.2
   H2O + O2 + L-Aspartate -> NH3 + H2O2 + Oxaloacetate  (cytosol)
   Genes: MASE_RS12500

2. L-Aspartate:2-oxoglutarate aminotransferase, EC 2.6.1.1
   2-Oxoglutarate + L-Aspartate <-> L-Glutamate + Oxaloacetate  (cytosol)
   Genes: MASE_RS10840 and MASE_RS10500 and MASE_RS09955

3. L-glutamine:D-fructose-6-phosphate isomerase (deaminating), EC 2.6.1.16
   L-Glutamine + D-fructose-6-phosphate <-> L-Glutamate + D-Glucosamine phosphate  (cytosol)
   Genes: MASE_RS18525

4. (S)-1-pyrroline-5-carboxylate:NAD+ oxidoreductase, EC 1.5.1.12
   2 H2O + NAD + 1-Pyrroline-5-carboxylate <-> NADH + L-Glutamate + H+  (cytosol)
   Genes: MASE_RS17755 and MASE_RS02440

5. L-Glutamate:NAD+ oxidoreductase (deaminating), EC 1.4.1.2, 1.4.1.3, 1.4.1.4
   H2O + NAD + L-Glutamate <-> NADH + NH3 + 2-Oxoglutarate + H+  (cytosol)
   Genes: MASE_RS09640

6. L-Glutamate:NADP+ oxidoreductase (deaminating), EC 1.4.1.3, 1.4.1.4
   H2O + NADP + L-Glutamate <-> NADPH + NH3 + 2-Oxoglutarate + H+  (cytosol)
   Genes: MASE_RS08735

7. L-Glutamate:NADP+ oxidoreductase (transaminating), EC 1.4.1.13
   NADP + 2 L-Glutamate <-> NADPH + 2-Oxoglutarate + L-Glutamine + H+  (cytosol)
   Genes: MASE_RS14775 and MASE_RS14770

8. L-aspartate:L-glutamine amido-ligase (AMP-forming), EC 6.3.5.4
   H2O + ATP + L-Aspartate + L-Glutamine -> PPi + AMP + L-Glutamate + 2 H+ + L-Asparagine  (cytosol)
   Genes: MASE_RS05665 and MASE_RS13140 and MASE_RS13185

9. L-Glutamate:ammonia ligase (ADP-forming), EC 6.3.1.2
   ATP + NH3 + L-Glutamate -> ADP + Phosphate + L-Glutamine + H+  (cytosol)
   Genes: MASE_RS14995

10. L-Glutamine amidohydrolase, EC 3.5.1.2, 3.5.1.38, 6.3.5.4
   H2O + L-Glutamine -> NH3 + L-Glutamate  (cytosol)
   Genes: MASE_RS13005

11. L-glutamate 1-carboxy-lyase (4-aminobutanoate-forming), EC 4.1.1.15
   L-Glutamate + H+ -> CO2 + GABA  (cytosol)
   Genes: MASE_RS17340

12. L-Alanine:glyoxylate aminotransferase, EC 2.6.1.44
   L-Alanine + Glyoxalate <-> Pyruvate + Glycine  (cytosol)
   Genes: MASE_RS09570 and MASE_RS07235

13. L-Alanine:NAD+ oxidoreductase (deaminating), EC 1.4.1.1
   H2O + NAD + L-Alanine <-> NADH + NH3 + Pyruvate + H+  (cytosol)
   Genes: MASE_RS10080

14. Succinate-semialdehyde:NAD+ oxidoreductase, EC 1.2.1.16, 1.2.1.24
   H2O + NAD + 4-Oxobutanoate -> NADH + Succinate + 2 H+  (cytosol)
   Genes: MASE_RS18975

15. L-Citrulline:L-aspartate ligase (AMP-forming), EC 6.3.4.5
   ATP + L-Aspartate + Citrulline <-> PPi + AMP + 2 H+ + L-Argininosuccinate  (cytosol)
   Genes: MASE_RS01800

16. 2-(Nomega-L-arginino)succinate arginine-lyase (fumarate-forming), EC 4.3.2.1
   L-Argininosuccinate <-> L-Arginine + Fumarate  (cytosol)
   Genes: MASE_RS01795

Genes: MASE_RS12500, MASE_RS05665, MASE_RS13140, MASE_RS13185, MASE_RS01795, MASE_RS09570, MASE_RS07235, MASE_RS18525, MASE_RS17755, MASE_RS02440, MASE_RS09640, MASE_RS18975, MASE_RS14995, MASE_RS13005, MASE_RS08735, MASE_RS10080, MASE_RS10840, MASE_RS10500, MASE_RS09955, MASE_RS17340, MASE_RS01800, MASE_RS14775, MASE_RS14770